Nucleotides and nucleic acids in Selenomonas ruminantium subsp lactilytica TAM6421
Subsystem of EMBL GEMs Selenomonas ruminantium subsp lactilytica TAM6421, a genome-scale metabolic model of Selenomonas ruminantium subsp lactilytica TAM6421. It holds 5 reactions and 2 genes.
The model file names no subsystems; reactions are grouped by the subsystem or pathway that their identifiers have in BiGG, VMH, KEGG or MetaCyc, so a group may be only a fragment of its pathway.

reaction | equation | compartment | EC | gene rule | PMID
3  nucleotidase  3  AMP | H2O + 3'-AMP -> Adenosine + Phosphate | cytosol | 3.1.3.6 | WP_014425912.1 | -
3  nucleotidase  3  UMP | H2O + 3'-UMP -> Phosphate + Uridine | cytosol | 3.1.3.6 | WP_014425912.1 | -
3  nucleotidase  3  cMP | H2O + 3'-cmp -> Cytidine + Phosphate | cytosol | 3.1.3.6 | WP_014425912.1 | -
3  nucleotidase  guanosine 3  phosphate | H2O + 3'-GMP -> Guanosine + Phosphate | cytosol | 3.1.3.6 | WP_014425912.1 | -
Phosphoribosylaminoimidazole synthetase | ATP + 2-(Formamido)-N1-(5-phospho-D-ribosyl)acetamidine -> ADP + 5-amino-1-(5-phospho-D-ribosyl)imidazole + H+ + Phosphate | cytosol | 6.3.3.1 | WP_014423895.1 | -

Genes: WP_014425912.1, WP_014423895.1